Ascorbate and aldarate metabolism in Streptococcus pneumoniae (strain AP200)
Subsystem of Path2Models BMID000000142041, a genome-scale metabolic model of Streptococcus pneumoniae (strain AP200). It holds 7 reactions and 12 genes.
The model assigns no subsystems; reactions are grouped by the KEGG pathway of their KEGG reaction, so a group may be only a fragment of its pathway. Arrows are two-way because the pipeline did not curate directions.

1. L-ribulose-5-phosphate 4-epimerase, EC 5.1.3.4
   D-xylulose 5-phosphate(2-) <-> L-ribulose 5-phosphate(2-)  (intracellular)
   Genes: SPAP_2059
   KEGG R05850

2. L-ribulose-5-phosphate 3-epimerase, EC 5.-.-.-, 5.1.3.1, 5.1.3.22
   L-xylulose 5-phosphate(2-) <-> L-ribulose 5-phosphate(2-)  (intracellular)
   Genes: SPAP_2060 or MetaCyc_GHDB_2058_MONOMER
   KEGG R03244

3. UDP-glucose:NAD+ 6-oxidoreductase, EC 1.1.1.22
   H2O + UDP-D-glucose(2-) + 2 NAD(+) <-> 3 H(+) + 2 NADH(2-) + UDP-alpha-D-glucuronate(3-)  (intracellular)
   Genes: SPAP_0204 or MetaCyc_GHDB_203_MONOMER
   KEGG R00286

4. R07671, EC 2.7.1.69
   ascorbate + Protein N(pi)-phospho-L-histidine <-> Protein histidine + L-ascorbate-6-phosphate  (intracellular)
   Genes: SPAP_2062 or SPAP_2063 or SPAP_2064 or SPAP_2179 or SPAP_2180
   KEGG R07671

5. R07677, EC 3.1.1.-
   H2O + L-ascorbate-6-phosphate <-> H(+) + 3-dehydro-L-gulonate 6-phosphate  (intracellular)
   Genes: SPAP_2057
   KEGG R07677

6. 3-dehydro-L-gulonate-6-phosphate carboxy-lyase, EC 4.1.1.85
   H(+) + 3-dehydro-L-gulonate 6-phosphate <-> L-xylulose 5-phosphate(2-) + CO(2)  (intracellular)
   Genes: SPAP_2061
   KEGG R07125

7. R07674, EC 3.1.3.-
   H2O + L-galactose 1-phosphate(2-) <-> L-galactopyranose + phosphate  (intracellular)
   KEGG R07674

Genes: SPAP_2061, SPAP_2059, SPAP_2060, MetaCyc_GHDB_2058_MONOMER, SPAP_0204, MetaCyc_GHDB_203_MONOMER, SPAP_2062, SPAP_2063, SPAP_2064, SPAP_2179, SPAP_2180, SPAP_2057